Organism: Saccharomyces cerevisiae
Category: Metabolite Pathway / Metabolic

## Description
The biosynthesis of cardiolipin (CL) begins in the endoplasmic reticulum. Glycerone phosphate interacts with an NADPH resulting in the release of NADP and glycerol 3-phosphate. Glycerol 3-phosphate reacts with glycerol-3-phosphate O-acyltransferase resulting in the release of 1-acyl-sn-glycerol 3-phosphate (lysophosphatidic acid or LysoPA). The resulting compound reacts with an acyl-CoA via lysophosphatidate acyltransferase, resulting in the release of a phosphatidic acid (PA or 1,2-diacyl-sn-glycerol 3-phosphate). Phosphatidic acid is transported to the mitochondrial outer membrane. Once in, it gets transported into the mitochondrial inner membrane. The phosphatidic acid reacts with cytidine triphosphate through a phosphatidate cytidyltransferase resulting in the release of a CDP-diacylglycerol (CDP-DG). The resulting compound reacts with a glycerol 3-phosphate through a CDP-diacylglycerol-glycerol-3-phosphate 3-phosphatidyltransferase resulting in the release of cytidine monophosphate and phosphatidylglycerophosphate (PGP). PGP reacts with phosphatidylglycerophosphatase GEP4 resulting in the release of phosphatidylglycerol (PG). PG reacts with a CDP-DG through a cardiolipin synthase resulting in the release of CL and cytidine monophosphate. Cardiolipin remodelling begins with the removal of an acyl chain to form 1-monolysocardiolipin (1-MLCL) via the lipase Cld1p. This is followed by the enzyme Taz1p transferring an acyl chain from a phospholipid (e.g. phosphatidylcholine) to reform cardiolipin.

## Reactions and transport
1. Hydrogen Ion + Glycerone phosphate + NADPH => NADP + Glycerol 3-phosphate
2. (2E)-Hexadecenoyl-CoA + Glycerol 3-phosphate => Coenzyme A + 1-palmitoylglycerol 3-phosphate; catalyst: Glycerol-3-phosphate O-acyltransferase (GPT2, SCT1)
3. Palmityl-CoA + 1-palmitoylglycerol 3-phosphate => Coenzyme A + PA(12:0/15:1(9Z)); catalyst: oleoyl-CoA: lysophosphatidate acyltransferase (LOA1, ALE1, TGL4, SLC1, TGL5)
4. Transport: PA(12:0/15:1(9Z)) [Mitochondrial Outer Membrane] => PA(12:0/15:1(9Z)) [Inner Membrane]; transporter: Ups1/Mdm35p heterodimer (UPS1, MDM35)
5. Transport: PA(12:0/15:1(9Z)) [Endoplasmic Reticulum] => PA(12:0/15:1(9Z)) [Mitochondrial Outer Membrane]; transporter: ERMES COMPLEX (MMM1, MDM12, MDM10, MDM34)
6. Cytidine triphosphate + Hydrogen Ion + PA(12:0/15:1(9Z)) => CDP-DG(12:0/15:1(9Z)) + Pyrophosphate; catalyst: Phosphatidate cytidylyltransferase (CDS1, TAM41); EC 2.7.7.41
7. CDP-DG(12:0/15:1(9Z)) + Glycerol 3-phosphate => Cytidine monophosphate + PGP(16:0/16:0) + Hydrogen Ion; catalyst: CDP-diacylglycerol--glycerol-3-phosphate 3-phosphatidyltransferase (PGS1); EC 2.7.8.5
8. Water + PGP(16:0/16:0) => PG(16:0/16:0) + Phosphate; catalyst: Phosphatidylglycerophosphatase GEP4, mitochondrial (GEP4); EC 3.1.3.27
9. CDP-DG(18:1(9Z)/25:1(9Z)) + PG(16:0/16:0) => Cytidine monophosphate + CL(12:0/15:1(9Z)/18:1(9Z)/25:1(9Z)) + Hydrogen Ion; catalyst: Cardiolipin synthase (CMP-forming) (CRD1); EC 2.7.8.41
10. CL(12:0/15:1(9Z)/18:1(9Z)/25:1(9Z)) => CL(12:0/15:1(9Z)/18:1(9Z)/25:1(9Z)) (the change is not specified)
11. CL(12:0/15:1(9Z)/18:1(9Z)/25:1(9Z)) => 1-MLCL(0:0/12:0/15:1(9Z)/18:1(9Z)); catalyst: lipase Cldp1 (CENPK1137D_3078)
12. 1-MLCL(0:0/12:0/15:1(9Z)/18:1(9Z)) => 2-MLCL(12:0/15:1(9Z)/18:1(9Z)/0:0)
13. 2-MLCL(12:0/15:1(9Z)/18:1(9Z)/0:0) => 2-MLCL(12:0/15:1(9Z)/18:1(9Z)/0:0) (the change is not specified)
14. 2-MLCL(12:0/15:1(9Z)/18:1(9Z)/0:0) => CL(12:0/15:1(9Z)/18:1(9Z)/25:1(9Z)); catalyst: transacylase Taz1p (CENPK1137D_1833)

## Proteins
Glycerol-3-phosphate O-acyltransferase 2 (GPT2, P36148); Glycerol-3-phosphate O-acyltransferase 1 (SCT1, P32784); acyl-CoA:lyso-phospholipid acyltransferase (ALE1, Q08548); Probable 1-acyl-sn-glycerol-3-phosphate acyltransferase (SLC1, P33333); Lipase 4 (TGL4, P36165); Lysophosphatidic acid:oleoyl-CoA acyltransferase 1 (LOA1, Q06508); Lipase 5 (TGL5, Q12043); CDP-diacylglycerol--glycerol-3-phosphate 3-phosphatidyltransferase (PGS1, P25578); Phosphatidate cytidylyltransferase, mitochondrial (TAM41, P53230); Phosphatidylglycerophosphatase GEP4, mitochondrial (GEP4, P38812); Protein UPS1, mitochondrial (UPS1, Q05776); Mitochondrial distribution and morphology protein 34 (MDM34, P53083); Phosphatidate cytidylyltransferase (CDS1, P38221); Mitochondrial distribution and morphology protein 35 (MDM35, O60200); Maintenance of mitochondrial morphology protein 1 (MMM1, P41800); Mitochondrial distribution and morphology protein 10 (MDM10, P18409); Mitochondrial distribution and morphology protein 12 (MDM12, Q92328); Cardiolipin synthase (CMP-forming) (CRD1, Q07560); lipase Cldp1 (CENPK1137D_3078, N1P9W4); transacylase Taz1p (CENPK1137D_1833, N1NWI7)

## Metabolites
(2E)-Hexadecenoyl-CoA; 1-MLCL(0:0/12:0/15:1(9Z)/18:1(9Z)); 1-palmitoylglycerol 3-phosphate; 2-MLCL(12:0/15:1(9Z)/18:1(9Z)/0:0); CDP-DG(12:0/15:1(9Z)); CDP-DG(18:1(9Z)/25:1(9Z)); CL(12:0/15:1(9Z)/18:1(9Z)/25:1(9Z)); Coenzyme A; Cytidine monophosphate; Cytidine triphosphate; Glycerol 3-phosphate; Glycerone phosphate; Hydrogen Ion; NADP; NADPH; PA(12:0/15:1(9Z)); PG(16:0/16:0); PGP(16:0/16:0); Palmityl-CoA; Phosphate; Pyrophosphate; Water

## References
PMID 8196651, PMID 7961476, PMID 15210723, PMID 7476212, PMID 8789261, PMID 9169874, PMID 11544256, PMID 8196765, PMID 24374639, PMID 7608137, PMID 1332308, PMID 8972579, PMID 8203164

Pathway: Cardiolipin Biosynthesis CL(12:0/15:1(9Z)/18:1(9Z)/25:1(9Z)) (SMP0006329, PW007127)